Riboflavin metabolism in Gardnerella vaginalis
Subsystem of 2702.99 (emmamglass/bacterialvaginosis_interactions), a genome-scale metabolic model of Gardnerella vaginalis. It holds 5 reactions and 4 genes.
The model file names no subsystems; reactions are grouped by the subsystem or pathway that their identifiers have in BiGG, VMH, KEGG or MetaCyc, so a group may be only a fragment of its pathway.
Identifiers like ccb:Clocel_2409 are KEGG genes, often of other species, which seem to stand in for this genome's matching genes.

1. 5-amino-6-(5-phosphoribitylamino)uracil phosphatase (rxn31834_c), EC 3.1.3.-, 3.1.3.104
   5-Amino-6--5-phosphoribitylaminouracil + H2O -> 4--1-D-Ribitylamino-5-aminouracil + Phosphate  (cytosol)
   Genes: ccb:Clocel_2409

2. FAD nucleotidohydrolase (rxn00121_c), EC 3.6.1.18, 3.6.1.9
   FAD + H2O -> FMN + AMP + 2 H+  (cytosol)

3. ATP:riboflavin 5'-phosphotransferase (rxn32424_c), EC 2.7.1.26
   Riboflavin + ATP <-> FMN + ADP  (cytosol)
   Genes: gvg:HMPREF0421_20346 or sbr:SY1_23010 or pra:PALO_10240

4. ATP:FMN adenylyltransferase (rxn33129_c), EC 2.7.7.2
   ATP + FMN -> FAD + PPi  (cytosol)
   Genes: gvg:HMPREF0421_20346 or sbr:SY1_23010

5. Fmn Hydrolase (rxn38689_c), EC 3.1.3.-, 3.1.3.102, 3.1.3.2
   H2O + FMN -> Phosphate + H+ + Riboflavin  (cytosol)
   Genes: pra:PALO_10240